Cardiolipin Biosynthesis CL(8:0/11:0/a-13:0/18:0) (SMP0305604)

Organism: Mus musculus
Category: Metabolite Pathway / Metabolic

Description
Cardiolipin (CL) is an important component of the inner mitochondrial membrane where it constitutes about 20% of the total lipid composition. It is essential for the optimal function of numerous enzymes that are involved in mitochondrial energy metabolism (Wikipedia). Cardiolipin biosynthesis occurs mainly in the mitochondria, but there also exists an alternative synthesis route for CDP-diacylglycerol that takes place in the endoplasmic reticulum. This second route may supplement this pathway. All membrane-localized enzymes are coloured dark green in the image. First, dihydroxyacetone phosphate (or glycerone phosphate) from glycolysis is used by the cytosolic enzyme glycerol-3-phosphate dehydrogenase [NAD(+)] to synthesize sn-glycerol 3-phosphate. Second, the mitochondrial outer membrane enzyme glycerol-3-phosphate acyltransferase esterifies an acyl-group to the sn-1 position of sn-glycerol 3-phosphate to form 1-acyl-sn-glycerol 3-phosphate (lysophosphatidic acid or LPA). Third, the enzyme 1-acyl-sn-glycerol-3-phosphate acyltransferase converts LPA into phosphatidic acid (PA or 1,2-diacyl-sn-glycerol 3-phosphate) by esterifying an acyl-group to the sn-2 position of the glycerol backbone. PA is then transferred to the inner mitochondrial membrane to continue cardiolipin synthesis. Fourth, magnesium-dependent phosphatidate cytidylyltransferase catalyzes the conversion of PA into CDP-diacylglycerol. Fifth, CDP-diacylglycerol--glycerol-3-phosphate 3-phosphatidyltransferase synthesizes phosphatidylglycerophosphate (PGP). Sixth, phosphatidylglycerophosphatase and protein-tyrosine phosphatase dephosphorylates PGP to form phosphatidylglycerol (PG). Last, cardiolipin synthase catalyzes the synthesis of cardiolipin by transferring a phosphatidyl group from a second CDP-diacylglycerol to PG. It requires a divalent metal cation cofactor.

References
PMID 3027100, PMID 3755721, PMID 3015943, PMID 1721057, PMID 16682971, PMID 16141072